One subsystem of Model Exported from COBRA Toolbox (turnbaughlab/2022_Elenta_metabolicReconstructions), a genome-scale metabolic model of an organism or community that the file does not name: 12 reactions and 24 genes.

1. acyl-carrier protein synthase, EC 2.7.8.7
   apoprotein + Coenzyme A -> acyl carrier protein + proton + adenosine 3,5-bismonophosphate(4-)  (cytoplasm)
   Genes: Eggerthella_lenta_ATCC25559.CDS.2580_CDS or Eggerthella_lenta_ATCC25559.CDS.2580 or Eggerthella_lenta_ATCC25559.CDS.433 or Eggerthella_lenta_ATCC25559.CDS.433_CDS

2. ATP:Pantothenate 4-Phosphotransferase
   ATP + Pantetheine <-> ADP + proton + Pantetheine 4-phosphate  (cytoplasm)
   Genes: 479437.5.1780_9.peg or 479437.5.2941_9.peg

3. Phosphopantetheine Adenylyltransferase (Ec 2.7.7.3)
   ATP + proton + Pantetheine 4-phosphate -> Dephospho-CoA + Diphosphate  (cytoplasm)
   Genes: Eggerthella_lenta_ATCC25559.CDS.397_CDS or Eggerthella_lenta_ATCC25559.CDS.397

4. Dephospho Coenzyme A Kinase, EC 2.7.1.24
   ATP + Dephospho-CoA -> ADP + Coenzyme A + proton  (cytoplasm)
   Genes: Eggerthella_lenta_ATCC25559.CDS.1978 or Eggerthella_lenta_ATCC25559.CDS.1978_CDS

5. 2 dehydropantoate formaldehyde lyase 3 methyl 2 oxobutanoate forming
   2-Dehydropantoate <-> 3-methyl-2-oxobutanoate + formaldehyde  (cytoplasm)
   Genes: Eggerthella_lenta_ATCC25559.CDS.2778 or Eggerthella_lenta_ATCC25559.CDS.2778_CDS

6. 3-methyl-2-oxobutanoate hydroxymethyltransferase, EC 2.1.2.11
   3-methyl-2-oxobutanoate + Water + 5,10-Methylenetetrahydrofolate -> 2-Dehydropantoate + 5,6,7,8-Tetrahydrofolate  (cytoplasm)
   Genes: Eggerthella_lenta_ATCC25559.CDS.1251_CDS or Eggerthella_lenta_ATCC25559.CDS.1251 or Eggerthella_lenta_ATCC25559.CDS.2778_CDS or Eggerthella_lenta_ATCC25559.CDS.2778

7. 2 dehydropantoate 2 reductase
   2-Dehydropantoate + proton + Nicotinamide adenine dinucleotide phosphate - reduced <-> Nicotinamide adenine dinucleotide phosphate + (R)-Pantoate  (cytoplasm)
   Genes: Eggerthella_lenta_ATCC25559.CDS.2491_CDS or Eggerthella_lenta_ATCC25559.CDS.2491

8. pantothenate synthase, EC 6.3.2.1
   beta-alanine + ATP + (R)-Pantoate -> AMP + proton + (R)-Pantothenate + Diphosphate  (cytoplasm)
   Genes: Eggerthella_lenta_ATCC25559.CDS.1250_CDS or Eggerthella_lenta_ATCC25559.CDS.1250

9. Pantothenate Kinase, EC 2.7.1.33
   ATP + (R)-Pantothenate -> D-4-Phosphopantothenate + ADP + proton  (cytoplasm)
   Genes: Eggerthella_lenta_ATCC25559.CDS.80 or Eggerthella_lenta_ATCC25559.CDS.80_CDS or Eggerthella_lenta_ATCC25559.CDS.2239 or Eggerthella_lenta_ATCC25559.CDS.2239_CDS

10. Phosphopantothenate-Cysteine Ligase, EC 6.3.2, 6.3.2.5
   D-4-Phosphopantothenate + ATP + L-cysteine -> N-((R)-4-Phosphopantothenoyl)-L-cysteine + AMP + proton + Diphosphate  (cytoplasm)
   Genes: Eggerthella_lenta_ATCC25559.CDS.255_CDS or Eggerthella_lenta_ATCC25559.CDS.255

11. Phosphopantothenoylcysteine Decarboxylase, EC 4.1.1.36
   N-((R)-4-Phosphopantothenoyl)-L-cysteine + proton -> carbon dioxide + Pantetheine 4-phosphate  (cytoplasm)
   Genes: (Eggerthella_lenta_ATCC25559.CDS.255_CDS or Eggerthella_lenta_ATCC25559.CDS.255) and (Eggerthella_lenta_ATCC25559.CDS.255_CDS or Eggerthella_lenta_ATCC25559.CDS.255)

12. (R)-4-Phosphopantothenate:L-Cysteine Ligase Ec:6.3.2.5
   D-4-Phosphopantothenate + CTP + L-cysteine -> N-((R)-4-Phosphopantothenoyl)-L-cysteine + CMP + proton + Diphosphate  (cytoplasm)
   Genes: Eggerthella_lenta_ATCC25559.CDS.255_CDS or Eggerthella_lenta_ATCC25559.CDS.255

Genes: Eggerthella_lenta_ATCC25559.CDS.2778, Eggerthella_lenta_ATCC25559.CDS.2778_CDS, Eggerthella_lenta_ATCC25559.CDS.2580_CDS, Eggerthella_lenta_ATCC25559.CDS.2580, Eggerthella_lenta_ATCC25559.CDS.433, Eggerthella_lenta_ATCC25559.CDS.433_CDS, Eggerthella_lenta_ATCC25559.CDS.1978, Eggerthella_lenta_ATCC25559.CDS.1978_CDS, Eggerthella_lenta_ATCC25559.CDS.2491_CDS, Eggerthella_lenta_ATCC25559.CDS.2491, Eggerthella_lenta_ATCC25559.CDS.1251_CDS, Eggerthella_lenta_ATCC25559.CDS.1251, Eggerthella_lenta_ATCC25559.CDS.1250_CDS, Eggerthella_lenta_ATCC25559.CDS.1250, Eggerthella_lenta_ATCC25559.CDS.80, Eggerthella_lenta_ATCC25559.CDS.80_CDS, Eggerthella_lenta_ATCC25559.CDS.2239, Eggerthella_lenta_ATCC25559.CDS.2239_CDS, Eggerthella_lenta_ATCC25559.CDS.255_CDS, Eggerthella_lenta_ATCC25559.CDS.255, Eggerthella_lenta_ATCC25559.CDS.397_CDS, Eggerthella_lenta_ATCC25559.CDS.397, 479437.5.1780_9.peg, 479437.5.2941_9.peg

Subsystem: CoA synthesis